One subsystem of AGORA2 Bacillus cereus BAG3X2 1, a genome-scale metabolic model of Bacillus cereus BAG3X2 1, version 2.01: 21 reactions and 31 genes.

- 2-Deoxy-5-hydroxymethylcytidine-5-diphosphate + ATP <-> 2-Deoxy-5-hydroxymethylcytidine-5-triphosphate + ADP in the cytosol. ATP:2-deoxy-5-hydroxymethylcytidine-5-diphosphate phosphotransferase, encoded by WP_000415879.1.
- cytosine + H2O + H+ -> Ammonium + uracil in the cytosol. Cytosine Deaminase (EC 3.5.4.1), encoded by IE3_RS05435.
- phosphate + Uridine <-> alpha-D-Ribose 1-phosphate + uracil in the cytosol. Pyrimidine-Nucleoside Phosphorylase (Uracil) (EC 2.4.2.2, 2.4.2.3), encoded by WP_002100098.1 or IE3_RS17920 or IE3_RS07465 or WP_001243088.1.
- cytosine + alpha-D-Ribose 1-phosphate <-> Cytidine + phosphate in the cytosol. pyrimidine nucleoside phosphorylase cytosine (EC 2.4.2.2), encoded by WP_001243088.1 or IE3_RS07465 or IE3_RS17920 or WP_002100098.1.
- Cytidine + H2O + H+ -> Ammonium + Uridine in the cytosol. Cytidine Deaminase (EC 3.5.4.5), encoded by (WP_001086292.1 or WP_000358532.1 or IE3_RS17915 or IE3_RS06350) or IE3_RS06950.
- dCTP + 2 H2O -> dUMP + Ammonium + Diphosphate in the cytosol. dCTP aminohydrolase (dUMP-forming), encoded by WP_001086292.1 or WP_000358532.1 or IE3_RS17915 or IE3_RS06350.
- dUMP + H2O -> Deoxyuridine + phosphate in the cytosol. 5-Nucleotidase (dUMP) (EC 3.1.3.5, 3.1.3.89), encoded by IE3_RS16810 or IE3_RS07390 or IE3_RS27350.
- (S)-dihydroorotate + NAD+ -> H+ + NADH + Orotate in the cytosol. NAD dependent dihydoorotic acid dehydrogenase, encoded by 1053183.3.1694_10.peg or 1053183.3.1695_11.peg.
- 5,6-dihydrouracil + H2O -> N-carbamoyl-beta-alaninate + H+ in the cytosol. Dihydropyrimidinase (5, 6-Dihydrouracil) (EC 3.5.2.2), encoded by IE3_RS16275 or IE3_RS14255 or IE3_RS28225 or IE3_RS10810.
- dUTP + H2O -> dUMP + H+ + Diphosphate in the cytosol. DUTP Diphosphatase (EC 3.6.1.-, 3.6.1.23, 3.6.1.9), encoded by WP_000796259.1 or WP_001110141.1 or IE3_RS14150 or IE3_RS23505 or WP_001281407.1 or IE3_RS25255 or IE3_RS20180.
- 5-Methylcytosine + H2O + H+ -> Ammonium + Thymine in the cytosol. 5-Methylcytosine aminohydrolase (EC 3.5.4.1), encoded by IE3_RS05435.
- H+ + NADH + Thymine -> 5,6-dihydrothymine + NAD+ in the cytosol. 5, 6-Dihydrothymine:NAD+ Oxidoreductase (EC 1.3.1.1), encoded by IE3_RS12685 or WP_000335165.1.
- 5,6-dihydrothymine + H2O -> 3-Ureidoisobutyrate + H+ in the cytosol. Dihydropyrimidinase (Dihydrothymine) (EC 3.5.2.2), encoded by IE3_RS10810 or IE3_RS16275 or IE3_RS14255 or IE3_RS28225.
- H2O + UMP -> phosphate + Uridine in the cytosol. 5-Nucleotidase (UMP) (EC 3.1.3.5), encoded by IE3_RS16810 or IE3_RS27350 or IE3_RS07390.
- CMP + H2O -> Cytidine + phosphate in the cytosol. 5-Nucleotidase (CMP) (EC 3.1.3.5, 3.1.3.91), encoded by IE3_RS16810 or IE3_RS27350 or IE3_RS07390.
- dTMP + H2O -> phosphate + Thymidine in the cytosol. 5-Nucleotidase (dTMP) (EC 3.1.3.35, 3.1.3.5, 3.1.3.89), encoded by IE3_RS07390 or IE3_RS27350 or IE3_RS16810.
- 5,6-dihydrouracil + NAD+ -> H+ + NADH + uracil in the cytosol. 5, 6-Dihydrouracil:NAD+ Oxidoreductase (EC 1.3.1.1), encoded by WP_000335165.1 or IE3_RS12685.
- dCMP + H2O + H+ -> dUMP + Ammonium in the cytosol. dCMP deaminase irreversible, encoded by IE3_RS06225.
- Deoxycytidine + H2O + H+ -> Deoxyuridine + Ammonium in the cytosol. Deoxycytidine Deaminase (EC 3.5.4.5), encoded by (WP_001086292.1 or IE3_RS17915 or WP_000358532.1 or IE3_RS06350) or IE3_RS06950.
- dCMP + H2O -> Deoxycytidine + phosphate in the cytosol. 5-Nucleotidase (dCMP) (EC 3.1.3.5, 3.1.3.89), encoded by IE3_RS16810 or IE3_RS07390 or IE3_RS27350.
- ATP + Deoxycytidine -> ADP + dCMP + H+ in the cytosol. ATP:Deoxycitidine 5-Phosphotransferase (EC 2.7.1.74), encoded by WP_001053582.1.

Subsystem: Pyrimidine catabolism